Gut microbiome atlas model msp_0098: Tyrosine metabolism
Organism: Parabacteroides gordonii (metagenomic species pangenome msp_0098)
6 reactions.
The model file names no subsystems; reactions are grouped by the subsystem or pathway that their identifiers have in BiGG, VMH, KEGG or MetaCyc, so a group may be only a fragment of its pathway.

- H2O + 3-Fumarylpyruvate => Pyruvate + H+ + Fumarate in the cytosol. 3-Fumarylpyruvate acylhydrolase (EC 3.7.1.5), no gene assigned.
- 2,4-Dihydroxyhept-2-enedioate => Pyruvate + 4-Oxobutanoate in the cytosol. rxn01203 (EC 4.1.2.-), no gene assigned.
- ATP + CoA + H+ + 4-Hydroxyphenylacetate => PPi + AMP + 4-Hydroxyphenylacetyl-CoA in the cytosol. 4-Hydroxyphenylacetate:CoA ligase (AMP-forming) (EC 6.2.1.30, 6.2.1.-), no gene assigned.
- H2O + NAD + 5-Carboxymethyl-2-hydroxymuconic semialdehyde => NADH + 2 H+ + 5-Carboxymethyl-2-hydroxymuconate in the cytosol. 5-carboxymethyl-2-hydroxymuconic-semialdehyde:NAD+ oxidoreductase (EC 1.2.1.45, 1.2.1.60), no gene assigned.
- H2O + NADP + 5-Carboxymethyl-2-hydroxymuconic semialdehyde => NADPH + 2 H+ + 5-Carboxymethyl-2-hydroxymuconate in the cytosol. 5-Carboxymethyl-2-hydroxymuconic-semialdehyde:NADP+ oxidoreductase (EC 1.2.1.45), no gene assigned.
- NADH + H+ + 3,4-Dihydroxymandelaldehyde => NAD + 3,4-Dihydroxyphenylethyleneglycol in the cytosol. 3,4-Dihydroxyphenylethyleneglycol:NAD+ oxidoreductase (EC 1.1.1.1), no gene assigned.